Purine catabolism in Parabacteroides distasonis CL09T03C24
Subsystem of AGORA2 Parabacteroides distasonis CL09T03C24, a genome-scale metabolic model of Parabacteroides distasonis CL09T03C24, version 2.01. It holds 18 reactions and 23 genes.
Reactions are grouped by the subsystem they have in other AGORA2 strains.

- 5-amino-1-(5-phospho-D-ribosyl)imidazole-4-carboxylate + H+ => 5-amino-1-(5-phospho-D-ribosyl)imidazole + CO2 in the cytoplasm. 5aizc decarboxylase (EC 4.1.1.21), encoded by (HMPREF1059_RS04450 and unknown gene) or HMPREF1059_RS04450.
- 5-Hydroxyisourate + H2O <=> 5-Hydroxy-2-oxo-4-ureido-2,5-dihydro-1H-imidazole-5-carboxylate + H+ in the cytoplasm. 5-Hydroxyisourate amidohydrolase, encoded by HMPREF1059_RS20260 or WP_005868352.1.
- 5-Hydroxy-2-oxo-4-ureido-2,5-dihydro-1H-imidazole-5-carboxylate + H+ => Allantoin + CO2 in the cytoplasm. 2-oxo-4-hydroxy-4-carboxy-5-ureidoimidazoline decarboxylase (EC 4.1.1.97), encoded by FQN59_RS21210.
- Adenosine + H2O => Adenine + D-ribose in the cytoplasm. adenosine hydrolase (EC 3.2.2.8), encoded by HMPREF1059_RS12875 or HMPREF1059_RS06425 or WP_008778787.1.
- 2-deoxyadenosine + phosphate <=> 2-Deoxy-D-ribose 1-phosphate + Adenine in the cytoplasm. Purine-Nucleoside Phosphorylase (Deoxyadenosine) (EC 2.4.2.1), encoded by HMPREF1059_RS00880 or HMPREF1059_RS07075 or WP_005862304.1.
- Deoxyguanosine + phosphate <=> 2-Deoxy-D-ribose 1-phosphate + Guanine in the cytoplasm. Purine-Nucleoside Phosphorylase (Deoxyguanosine) (EC 2.4.2.1, 2.4.2.4), encoded by HMPREF1059_RS00880 or HMPREF1059_RS07075 or WP_005862304.1.
- Deoxyinosine + phosphate <=> 2-Deoxy-D-ribose 1-phosphate + Hypoxanthine in the cytoplasm. Purine-Nucleoside Phosphorylase (Deoxyinosine) (EC 2.4.2.1, 2.4.2.4), encoded by HMPREF1059_RS07075 or HMPREF1059_RS00880 or WP_005862304.1.
- Inosine + phosphate <=> Hypoxanthine + alpha-D-Ribose 1-phosphate in the cytoplasm. Purine-Nucleoside Phosphorylase (Inosine) (EC 2.4.2.1, 2.4.2.15), encoded by HMPREF1059_RS07075 or HMPREF1059_RS00880 or WP_005862304.1 or nadC.
- Nebularine + phosphate <=> Purine + alpha-D-Ribose 1-phosphate in the cytoplasm. Purine nucleoside:orthophosphate ribosyltransferase, encoded by WP_005862304.1.
- Guanosine + phosphate <=> Guanine + alpha-D-Ribose 1-phosphate in the cytoplasm. Purine-Nucleoside Phosphorylase (Guanosine) (EC 2.4.2.1, 2.4.2.15), encoded by HMPREF1059_RS07075 or HMPREF1059_RS00880 or WP_005862304.1 or nadC.
- Guanine + H2O + H+ => Ammonium + Xanthine in the cytoplasm. Guanine Deaminase (EC 3.5.4.3), encoded by HMPREF1059_RS00660 or WP_034530497.1.
- 5-Phospho-alpha-D-ribose 1-diphosphate + Xanthine => Diphosphate + Xanthosine 5-phosphate in the cytoplasm. xanthine phosphoribosyltransferase (EC 2.4.2.22, 2.4.2.8), encoded by 999417.3.3938.peg.
- Diphosphate + Xanthosine 5-phosphate <=> 5-Phospho-alpha-D-ribose 1-diphosphate + Xanthine in the cytoplasm. Xanthine phosphoribosyltransferase, reversible (EC 2.4.2.22, 2.4.2.8), encoded by HMPREF1059_RS08600 or HMPREF1059_RS19210 or xpt.
- H2O + O2 + Xanthine => Hydrogen peroxide + Urate in the cytoplasm. Xanthine:Oxygen Oxidoreductase (EC 1.17.3.2), encoded by WP_005867429.1.
- dGTP + Depurinated DNA + 4 H+ <=> Dna-Containing-Guanine + Deoxyribose triphosphate in the cytoplasm. dGTP:depurinated-DNA purine transferase, encoded by HMPREF1059_RS00095 or WP_005862069.1.
- H2O + IMP => Inosine + phosphate in the cytoplasm. 5-Nucleotidase (IMP) (EC 3.1.3.5, 3.1.3.99), encoded by HMPREF1059_RS09155 or HMPREF1059_RS19565.
- 5-Ureido-4-imidazole carboxylate + H2O + 2 H+ <=> 4-Amino-5-imidazolecarboxylic acid + CO2 + Ammonium in the cytoplasm. 5-Ureido-4-imidazole carboxylate hydrolase, encoded by HMPREF1059_RS00420.
- H2O + Ureidoglycine <=> Ammonium + (-)-Ureidoglycolate in the cytoplasm. Ureidoglycine aminohydrolase (EC 3.5.3.26), encoded by HMPREF1059_RS00420.

Genes: HMPREF1059_RS04450, HMPREF1059_RS20260, WP_005868352.1, HMPREF1059_RS12875, HMPREF1059_RS06425, WP_008778787.1, FQN59_RS21210, HMPREF1059_RS00095, WP_005862069.1, HMPREF1059_RS00660, WP_034530497.1, HMPREF1059_RS09155, HMPREF1059_RS19565, WP_005862304.1, HMPREF1059_RS00880, HMPREF1059_RS07075, nadC, HMPREF1059_RS00420, 999417.3.3938.peg, HMPREF1059_RS08600, HMPREF1059_RS19210, xpt, WP_005867429.1